Phenylpropanoid biosynthesis in Streptomyces griseus subsp. griseus (strain JCM 4626 / NBRC 13350)
Subsystem of Path2Models BMID000000140768, a genome-scale metabolic model of Streptomyces griseus subsp. griseus (strain JCM 4626 / NBRC 13350). It holds 4 reactions and 9 genes.
The model assigns no subsystems; reactions are grouped by the KEGG pathway of their KEGG reaction, so a group may be only a fragment of its pathway. Arrows are two-way because the pipeline did not curate directions.

1. Donor:hydrogen-peroxide oxidoreductase (MNXR15520_i), EC 1.11.1.21, 1.11.1.7
   4-hydroxycinnamyl alcohol <-> p-hydroxyphenyl lignin  (intracellular)
   Genes: SGR_6387

2. Donor:hydrogen-peroxide oxidoreductase (MNXR15083_i), EC 1.11.1.21, 1.11.1.7
   coniferol <-> guaiacyl lignin  (intracellular)
   Genes: SGR_6387

3. Donor:hydrogen-peroxide oxidoreductase (MNXR35951_i), EC 1.11.1.21, 1.11.1.7
   sinapyl alcohol <-> syringal lignin  (intracellular)
   Genes: SGR_6387

4. beta-D-Glucosyl-2-coumarinate glucohydrolase (MNXR942_i), EC 3.2.1.21
   H2O + cis-beta-D-glucosyl-2-hydroxycinnamate <-> cis-2-coumarate + D-glucopyranose  (intracellular)
   Genes: SGR_1431 or SGR_1972 or SGR_2426 or SGR_3126 or SGR_3215 or SGR_371 or SGR_4738 or SGR_752

Genes: SGR_6387, SGR_1431, SGR_1972, SGR_2426, SGR_3126, SGR_3215, SGR_371, SGR_4738, SGR_752